Murein Biosynthesis in Lactobacillus agilis La3
Subsystem of EMBL GEMs Lactobacillus agilis La3, a genome-scale metabolic model of Lactobacillus agilis La3. It holds 3 reactions and 3 genes.
The model file names no subsystems; reactions are grouped by the subsystem or pathway that their identifiers have in BiGG, VMH, KEGG or MetaCyc, so a group may be only a fragment of its pathway.

1. Murein polymerizing transglycosylase
   2 Undecaprenyl-diphospho-N-acetylmuramoyl-(N-acetylglucosamine)-L-ala-D-glu-meso-2,6-diaminopimeloyl-D-ala-D-ala [cytosol] => 2 H+ [cytosol] + 2 Undecaprenyl diphosphate [cytosol] + Two linked disacharide pentapeptide murein units (uncrosslinked, middle of chain) [periplasm]
   Genes: WP_094129480.1 or WP_094129945.1 or WP_094130034.1

2. Murein crosslinking transpeptidase 1A:(A2pm->D-ala) (periplasm)
   Two linked disacharide pentapeptide murein units (uncrosslinked, middle of chain) => D-Alanine + Two disacharide linked murein units, pentapeptide crosslinked tetrapeptide (A2pm->D-ala) (middle of chain)  (periplasm)
   Genes: WP_094129480.1

3. Murein D,D-carboxypeptidase (murein5px4p) (periplasm), EC 3.4.16.4
   H2O + Two disacharide linked murein units, pentapeptide crosslinked tetrapeptide (A2pm->D-ala) (middle of chain) => D-Alanine + Two disacharide linked murein units, tetrapeptide corsslinked tetrapeptide (A2pm->D-ala) (middle of chain)  (periplasm)

Genes: WP_094129480.1, WP_094129945.1, WP_094130034.1